A KEGG organism pathway
Organism: Nocardia arthritidis (Prokaryotes > Bacteria > Actinomycetota > Nocardia)
The steps and any description are KEGG's general ones. This genome's genes are matched to them by orthology.
Only part of this genome's gene assignments is listed here. (part 1 of 2)

Reaction sequence 1
1. Cob(II)yrinate a,c diamide => Adenosyl cobyrinate a,c diamide. 2 ATP + 2 Cob(II)yrinate a,c diamide + [Reduced NADPH---hemoprotein reductase] <=> 2 Triphosphate + 2 Adenosyl cobyrinate a,c diamide + [Oxidized NADPH---hemoprotein reductase] (R12184, EC 2.5.1.17). Catalysed by cob(I)alamin adenosyltransferase: F5544_07570; cob(I)alamin adenosyltransferase: cobO (F5544_32590).
2. Adenosyl cobyrinate a,c diamide => Adenosyl cobyrinate hexaamide. Adenosyl cobyrinate a,c diamide + 4 L-Glutamine + 4 ATP + 4 H2O <=> Adenosyl cobyrinate hexaamide + 4 L-Glutamate + 4 Orthophosphate + 4 ADP (R05225, EC 6.3.5.10). Catalysed by adenosylcobyric acid synthase: F5544_32635.
3. Adenosyl cobyrinate hexaamide => Adenosyl cobinamide. ATP + Adenosyl cobyrinate hexaamide + (R)-1-Aminopropan-2-ol <=> ADP + Orthophosphate + Adenosyl cobinamide (R07302, EC 6.3.1.10). Catalysed by adenosylcobinamide-phosphate synthase: F5544_14505.
4. Adenosyl cobinamide => Adenosyl cobinamide phosphate. Adenosyl cobinamide + ATP <=> Adenosyl cobinamide phosphate + ADP (R05221, EC 2.7.1.156). Catalysed by adenosylcobinamide kinase / adenosylcobinamide-phosphate guanylyltransferase: cobU (F5544_14910). Alternatively: Adenosyl cobinamide + GTP <=> Adenosyl cobinamide phosphate + GDP (R06558, EC 2.7.1.156). Catalysed by adenosylcobinamide kinase / adenosylcobinamide-phosphate guanylyltransferase: cobU.
- Alternative to steps 3-4: Adenosyl cobyrinate hexaamide => Adenosyl cobinamide phosphate. Adenosyl cobyrinate hexaamide + D-1-Aminopropan-2-ol O-phosphate + ATP <=> Adenosyl cobinamide phosphate + ADP + Orthophosphate (R06529, EC 6.3.1.10). Catalysed by adenosylcobinamide-phosphate synthase: F5544_14505.
5. Adenosyl cobinamide phosphate => Adenosine-GDP-cobinamide. Adenosyl cobinamide phosphate + GTP <=> Adenosine-GDP-cobinamide + Diphosphate (R05222, EC 2.7.7.62). Catalysed by adenosylcobinamide kinase / adenosylcobinamide-phosphate guanylyltransferase: cobU.
6. New starting compound: Dimethylbenzimidazole => N1-(5-Phospho-alpha-D-ribosyl)-5,6-dimethylbenzimidazole. Nicotinate D-ribonucleotide + Dimethylbenzimidazole <=> Nicotinate + N1-(5-Phospho-alpha-D-ribosyl)-5,6-dimethylbenzimidazole + H+ (R04148, EC 2.4.2.21). Catalysed by nicotinate-nucleotide--dimethylbenzimidazole phosphoribosyltransferase: cobT (F5544_14905).
7. N1-(5-Phospho-alpha-D-ribosyl)-5,6-dimethylbenzimidazole => alpha-Ribazole. N1-(5-Phospho-alpha-D-ribosyl)-5,6-dimethylbenzimidazole + H2O <=> alpha-Ribazole + Orthophosphate (R04594, EC 3.1.3.73). Catalysed by ribonuclease H / adenosylcobalamin/alpha-ribazole phosphatase: F5544_14540.
8. Adenosine-GDP-cobinamide + alpha-Ribazole => Cobamide coenzyme. Cobamide coenzyme + GMP <=> Adenosine-GDP-cobinamide + alpha-Ribazole (R05223, EC 2.7.8.26). Catalysed by adenosylcobinamide-GDP ribazoletransferase: F5544_14900.

Reaction sequence 2
1. L-Glutamyl-tRNA(Glu) => (S)-4-Amino-5-oxopentanoate. L-Glutamyl-tRNA(Glu) + NADPH + H+ <=> (S)-4-Amino-5-oxopentanoate + tRNA(Glu) + NADP+ (R04109, EC 1.2.1.70). Catalysed by glutamyl-tRNA reductase: F5544_41325.
2. (S)-4-Amino-5-oxopentanoate => 5-Aminolevulinate. 5-Aminolevulinate <=> (S)-4-Amino-5-oxopentanoate (R02272, EC 5.4.3.8). Catalysed by glutamate-1-semialdehyde 2,1-aminomutase: F5544_08375, F5544_09830, F5544_17110, F5544_20385, hemL (F5544_41265).
3. 5-Aminolevulinate => Porphobilinogen. 2 5-Aminolevulinate <=> Porphobilinogen + 2 H2O (R00036, EC 4.2.1.24). Catalysed by porphobilinogen synthase: hemB (F5544_41295).
4. Porphobilinogen => Hydroxymethylbilane. 4 Porphobilinogen + H2O <=> Hydroxymethylbilane + 4 Ammonia (R00084, EC 2.5.1.61). Catalysed by hydroxymethylbilane synthase: hemC (F5544_10300), hemC (F5544_41320).
5. Hydroxymethylbilane => Uroporphyrinogen III. Hydroxymethylbilane <=> Uroporphyrinogen III + H2O (R03165, EC 4.2.1.75). Catalysed by uroporphyrinogen-III synthase: F5544_36700; uroporphyrinogen III methyltransferase / synthase: F5544_41315.
6. Uroporphyrinogen III => Coproporphyrinogen III. Uroporphyrinogen III <=> Coproporphyrinogen III + 4 CO2 (R03197, EC 4.1.1.37). Catalysed by uroporphyrinogen decarboxylase: hemE (F5544_29325).
7. Coproporphyrinogen III => Coproporphyrin III. Coproporphyrinogen III + 3 Oxygen <=> Coproporphyrin III + 3 Hydrogen peroxide (R04178, EC 1.3.3.15). Catalysed by protoporphyrinogen/coproporphyrinogen III oxidase: F5544_29320.
8. Coproporphyrin III => Fe-coproporphyrin III. Fe-coproporphyrin III + 2 H+ <=> Coproporphyrin III + Fe2+ (R11329, EC 4.99.1.9). Catalysed by protoporphyrin/coproporphyrin ferrochelatase: F5544_27295.
9. Fe-coproporphyrin III => Heme. Fe-coproporphyrin III + 2 Hydrogen peroxide <=> Heme + 2 CO2 + 4 H2O (R11522, EC 1.3.98.5). Catalysed by hydrogen peroxide-dependent heme synthase: F5544_29305.

Reaction sequence 3
1. L-Glutamyl-tRNA(Glu) => (S)-4-Amino-5-oxopentanoate. Reaction R04109 (F5544_41325), as in step 1 of reaction sequence 2.
2. (S)-4-Amino-5-oxopentanoate => 5-Aminolevulinate. Reaction R02272 (F5544_08375, F5544_09830, F5544_17110, F5544_20385, hemL), as in step 2 of reaction sequence 2.
3. 5-Aminolevulinate => Porphobilinogen. Reaction R00036 (hemB), as in step 3 of reaction sequence 2.
4. Porphobilinogen => Hydroxymethylbilane. Reaction R00084 (hemC), as in step 4 of reaction sequence 2.
5. Hydroxymethylbilane => Uroporphyrinogen III. Reaction R03165 (F5544_36700, F5544_41315), as in step 5 of reaction sequence 2.
6. Uroporphyrinogen III => Precorrin 2. 2 S-Adenosyl-L-methionine + Uroporphyrinogen III <=> 2 S-Adenosyl-L-homocysteine + Precorrin 2 (R03194, EC 2.1.1.107). Catalysed by uroporphyrin-III C-methyltransferase / precorrin-2 dehydrogenase / sirohydrochlorin ferrochelatase: cobA (F5544_32505); uroporphyrinogen III methyltransferase / synthase: F5544_41315.
7. Precorrin 2 => Sirohydrochlorin. Precorrin 2 + NAD+ <=> Sirohydrochlorin + NADH + H+ (R03947, EC 1.3.1.76). Catalysed by uroporphyrin-III C-methyltransferase / precorrin-2 dehydrogenase / sirohydrochlorin ferrochelatase: cobA.
8. Sirohydrochlorin => Siroheme. Siroheme + 2 H+ <=> Fe2+ + Sirohydrochlorin (R02864, EC 4.99.1.4). Catalysed by uroporphyrin-III C-methyltransferase / precorrin-2 dehydrogenase / sirohydrochlorin ferrochelatase: cobA.

Reaction sequence 4 (genes listed for only part of it)
1. GTP => Formamidopyrimidine nucleoside triphosphate. GTP + H2O <=> Formamidopyrimidine nucleoside triphosphate (R00428, EC 3.5.4.16). Catalysed by GTP cyclohydrolase IA: folE (F5544_02250).
2. Formamidopyrimidine nucleoside triphosphate => 2,5-Diaminopyrimidine nucleoside triphosphate. Formamidopyrimidine nucleoside triphosphate + H2O <=> 2,5-Diaminopyrimidine nucleoside triphosphate + Formate (R05046, EC 3.5.4.16). Catalysed by GTP cyclohydrolase IA: folE.
3. 2,5-Diaminopyrimidine nucleoside triphosphate <=> 2,5-Diamino-6-(5'-triphosphoryl-3',4'-trihydroxy-2'-oxopentyl)-amino-4-oxopyrimidine (R05048, EC 3.5.4.16). Catalysed by GTP cyclohydrolase IA: folE.
4. 2,5-Diamino-6-(5'-triphosphoryl-3',4'-trihydroxy-2'-oxopentyl)-amino-4-oxopyrimidine => 7,8-Dihydroneopterin 3'-triphosphate. 7,8-Dihydroneopterin 3'-triphosphate + H2O <=> 2,5-Diamino-6-(5'-triphosphoryl-3',4'-trihydroxy-2'-oxopentyl)-amino-4-oxopyrimidine (R04639, EC 3.5.4.16). Catalysed by GTP cyclohydrolase IA: folE.
5. 7,8-Dihydroneopterin 3'-triphosphate => Dihydroneopterin phosphate. Reaction R04638.
6. Dihydroneopterin phosphate => 7,8-Dihydroneopterin. Reaction R04621.
- Alternative to steps 5-6: 7,8-Dihydroneopterin 3'-triphosphate => 7,8-Dihydroneopterin. 7,8-Dihydroneopterin 3'-triphosphate + 3 H2O <=> 7,8-Dihydroneopterin + 3 Orthophosphate (R04620, EC 3.1.3.1). Catalysed by alkaline phosphatase: phoA (F5544_36080).
7. 7,8-Dihydroneopterin => 6-(Hydroxymethyl)-7,8-dihydropterin. 7,8-Dihydroneopterin <=> Glycolaldehyde + 6-(Hydroxymethyl)-7,8-dihydropterin (R03504, EC 4.1.2.25). Catalysed by 7,8-dihydroneopterin aldolase/epimerase/oxygenase: folB (F5544_02260).
8. 6-(Hydroxymethyl)-7,8-dihydropterin => 6-Hydroxymethyl-7,8-dihydropterin diphosphate. ATP + 6-(Hydroxymethyl)-7,8-dihydropterin <=> AMP + 6-Hydroxymethyl-7,8-dihydropterin diphosphate (R03503, EC 2.7.6.3). Catalysed by 2-amino-4-hydroxy-6-hydroxymethyldihydropteridine diphosphokinase: folK (F5544_02265).
9. From the product of step 7: 6-(Hydroxymethyl)-7,8-dihydropterin => Dihydropteroate. 6-(Hydroxymethyl)-7,8-dihydropterin + 4-Aminobenzoate <=> Dihydropteroate + H2O (R03066, EC 2.5.1.15). Catalysed by dihydropteroate synthase: folP (F5544_02255), folP (F5544_37790).
10. From the product of step 8: 6-Hydroxymethyl-7,8-dihydropterin diphosphate => Dihydropteroate. 6-Hydroxymethyl-7,8-dihydropterin diphosphate + 4-Aminobenzoate <=> Diphosphate + Dihydropteroate (R03067, EC 2.5.1.15). Catalysed by dihydropteroate synthase: folP.
11. Dihydropteroate => Dihydrofolate. ATP + Dihydropteroate + L-Glutamate <=> ADP + Orthophosphate + Dihydrofolate (R02237, EC 6.3.2.12, 6.3.2.17). Catalysed by dihydrofolate synthase / folylpolyglutamate synthase: F5544_11580.
12. Dihydrofolate <=> Tetrahydrofolate. Tetrahydrofolate + NAD+ <=> Dihydrofolate + NADH + H+ (R00936, EC 1.5.1.3). Catalysed by dihydrofolate reductase: F5544_08665, F5544_40335. Alternatively: Tetrahydrofolate + NADP+ <=> Dihydrofolate + NADPH + H+ (R00939, EC 1.5.1.3). Catalysed by dihydrofolate reductase: F5544_08665, F5544_40335.

Reaction sequence 5
1. L-Aspartate => Iminoaspartate. L-Aspartate + Oxygen <=> Iminoaspartate + Hydrogen peroxide (R00481, EC 1.4.3.16). Catalysed by L-aspartate oxidase: F5544_15775.
2. Iminoaspartate => Quinolinate. Quinolinate + 2 H2O + Orthophosphate <=> Iminoaspartate + Glycerone phosphate (R04292, EC 2.5.1.72). Catalysed by quinolinate synthase: nadA (F5544_15770).
3. Quinolinate => Nicotinate D-ribonucleotide. Nicotinate D-ribonucleotide + Diphosphate + CO2 <=> Quinolinate + 5-Phospho-alpha-D-ribose 1-diphosphate (R03348, EC 2.4.2.19). Catalysed by nicotinate-nucleotide pyrophosphorylase (carboxylating): F5544_15780.
4. Nicotinate D-ribonucleotide => Deamino-NAD+. ATP + Nicotinate D-ribonucleotide <=> Diphosphate + Deamino-NAD+ (R03005, EC 2.7.7.18). Catalysed by nicotinate-nucleotide adenylyltransferase: F5544_11820.
5. Deamino-NAD+ => NAD+. ATP + Deamino-NAD+ + Ammonia <=> AMP + Diphosphate + NAD+ (R00189, EC 6.3.1.5). Catalysed by NAD+ synthase: nadE (F5544_35010). Alternatively: ATP + Deamino-NAD+ + L-Glutamine + H2O <=> AMP + Diphosphate + NAD+ + L-Glutamate (R00257, EC 6.3.5.1). Catalysed by NAD+ synthase (glutamine-hydrolysing): F5544_42040.

Reaction sequence 6
1. UMP <=> UDP. ATP + UMP <=> ADP + UDP (R00158, EC 2.7.4.22). Catalysed by uridylate kinase: F5544_33635.
2. UDP <=> UTP. ATP + UDP <=> ADP + UTP (R00156, EC 2.7.4.6). Catalysed by nucleoside-diphosphate kinase: F5544_11600.
3. UTP => CTP. ATP + UTP + Ammonia <=> ADP + Orthophosphate + CTP (R00571, EC 6.3.4.2). Catalysed by CTP synthase: F5544_17210. Alternatively: ATP + UTP + L-Glutamine + H2O <=> ADP + Orthophosphate + CTP + L-Glutamate (R00573, EC 6.3.4.2). Catalysed by CTP synthase: F5544_17210.
4. CTP <=> CDP. ATP + CDP <=> ADP + CTP (R00570, EC 2.7.4.6). Catalysed by nucleoside-diphosphate kinase: F5544_11600.

Reaction sequence 7
1. L-Valine <=> 3-Methyl-2-oxobutanoic acid. L-Valine + 2-Oxoglutarate <=> 3-Methyl-2-oxobutanoic acid + L-Glutamate (R01214, EC 2.6.1.42). Catalysed by branched-chain amino acid aminotransferase: F5544_10515, F5544_14885.
2. 3-Methyl-2-oxobutanoic acid => 2-Dehydropantoate. 5,10-Methylenetetrahydrofolate + 3-Methyl-2-oxobutanoic acid + H2O <=> Tetrahydrofolate + 2-Dehydropantoate (R01226, EC 2.1.2.11). Catalysed by 3-methyl-2-oxobutanoate hydroxymethyltransferase: panB (F5544_14705).
3. 2-Dehydropantoate => (R)-Pantoate. (R)-Pantoate + NADP+ <=> 2-Dehydropantoate + NADPH + H+ (R02472, EC 1.1.1.169). Catalysed by 2-dehydropantoate 2-reductase: F5544_24305, F5544_26380.
4. New starting compound: L-Aspartate => beta-Alanine. L-Aspartate <=> beta-Alanine + CO2 (R00489, EC 4.1.1.11). Catalysed by aspartate 1-decarboxylase: F5544_02290.
5. (R)-Pantoate + beta-Alanine => Pantothenate. ATP + (R)-Pantoate + beta-Alanine <=> AMP + Diphosphate + Pantothenate (R02473, EC 6.3.2.1). Catalysed by pantoate--beta-alanine ligase: F5544_02285.

Reaction sequence 8
1. Pantothenate => D-4'-Phosphopantothenate. ATP + Pantothenate <=> ADP + D-4'-Phosphopantothenate (R03018, EC 2.7.1.33). Catalysed by type I pantothenate kinase: F5544_38435; type III pantothenate kinase: F5544_02295.
2. D-4'-Phosphopantothenate => (R)-4'-Phosphopantothenoyl-L-cysteine. CTP + D-4'-Phosphopantothenate + L-Cysteine <=> CMP + Diphosphate + (R)-4'-Phosphopantothenoyl-L-cysteine (R04231, EC 6.3.2.5). Catalysed by phosphopantothenoylcysteine decarboxylase / phosphopantothenate---cysteine ligase: coaBC (F5544_27875).
3. (R)-4'-Phosphopantothenoyl-L-cysteine => Pantetheine 4'-phosphate. (R)-4'-Phosphopantothenoyl-L-cysteine <=> Pantetheine 4'-phosphate + CO2 (R03269, EC 4.1.1.36). Catalysed by phosphopantothenoylcysteine decarboxylase / phosphopantothenate---cysteine ligase: coaBC.
4. Pantetheine 4'-phosphate => Dephospho-CoA. ATP + Pantetheine 4'-phosphate <=> Diphosphate + Dephospho-CoA (R03035, EC 2.7.7.3). Catalysed by pantetheine-phosphate adenylyltransferase: coaD (F5544_34080).
5. Dephospho-CoA => CoA. ATP + Dephospho-CoA <=> ADP + CoA (R00130, EC 2.7.1.24). Catalysed by dephospho-CoA kinase: F5544_16175.

Reaction sequence 9
1. Pimeloyl-[acyl-carrier protein] => 8-Amino-7-oxononanoate. Pimeloyl-[acyl-carrier protein] + L-Alanine <=> 8-Amino-7-oxononanoate + Acyl-carrier protein + CO2 (R10124, EC 2.3.1.47). Catalysed by 8-amino-7-oxononanoate synthase: F5544_15645.
2. New starting compound: Pimeloyl-CoA => 8-Amino-7-oxononanoate. Pimeloyl-CoA + L-Alanine <=> 8-Amino-7-oxononanoate + CoA + CO2 (R03210, EC 2.3.1.47). Catalysed by 8-amino-7-oxononanoate synthase: F5544_15645.
3. 8-Amino-7-oxononanoate => 7,8-Diaminononanoate. S-Adenosyl-L-methionine + 8-Amino-7-oxononanoate <=> S-Adenosyl-4-methylthio-2-oxobutanoate + 7,8-Diaminononanoate (R03231, EC 2.6.1.62). Catalysed by adenosylmethionine---8-amino-7-oxononanoate aminotransferase: F5544_15640.
4. 7,8-Diaminononanoate => Dethiobiotin. ATP + 7,8-Diaminononanoate + CO2 <=> ADP + Orthophosphate + Dethiobiotin (R03182, EC 6.3.3.3). Catalysed by dethiobiotin synthetase: bioD (F5544_15650).
5. Dethiobiotin => Biotin. Dethiobiotin + Sulfur donor + 2 S-Adenosyl-L-methionine + 2 e- + 2 H+ <=> Biotin + 2 L-Methionine + 2 5'-Deoxyadenosine (R01078, EC 2.8.1.6). Catalysed by biotin synthase: bioB (F5544_15740), bioB (F5544_19340).

Reaction sequence 10
1. IMP => N6-(1,2-Dicarboxyethyl)-AMP. GTP + IMP + L-Aspartate <=> GDP + Orthophosphate + N6-(1,2-Dicarboxyethyl)-AMP (R01135, EC 6.3.4.4). Catalysed by adenylosuccinate synthase: F5544_28290, F5544_42640.
2. N6-(1,2-Dicarboxyethyl)-AMP => AMP. N6-(1,2-Dicarboxyethyl)-AMP <=> Fumarate + AMP (R01083, EC 4.3.2.2). Catalysed by adenylosuccinate lyase: F5544_03020.
3. AMP => ADP. ATP + AMP <=> 2 ADP (R00127, EC 2.7.4.3). Catalysed by adenylate kinase: F5544_05185, F5544_45380.
4. ADP => ATP. ATP + NDP <=> ADP + Nucleoside triphosphate (R00331, EC 2.7.4.6). Catalysed by nucleoside-diphosphate kinase: F5544_11600.

Reaction sequence 11
1. Octanoyl-[acp] => [Lipoyl-carrier protein E2]-N6-octanoyl-L-lysine. Octanoyl-[acp] + Lipoyl-carrier protein E2 <=> [Lipoyl-carrier protein E2]-N6-octanoyl-L-lysine + Acyl-carrier protein (R12427, EC 2.3.1.181). Catalysed by lipoyl(octanoyl) transferase: lipB (F5544_14845), lipB (F5544_33120).
2. [Lipoyl-carrier protein E2]-N6-octanoyl-L-lysine => Enzyme N6-(dihydrolipoyl)lysine. [Lipoyl-carrier protein E2]-N6-octanoyl-L-lysine + [Fe-S] cluster scaffold protein carrying a [4Fe-4S]2+ cluster + 2 S-Adenosyl-L-methionine + 2 Reduced [2Fe-2S] ferredoxin + 8 H+ <=> Enzyme N6-(dihydrolipoyl)lysine + [Fe-S] cluster scaffold protein + 2 Hydrogen sulfide + 4 Fe2+ + 2 L-Methionine + 2 5'-Deoxyadenosine + 2 Oxidized [2Fe-2S] ferredoxin (R12423, EC 2.8.1.8). Catalysed by lipoyl synthase: lipA (F5544_14840).
3. From the substrate of step 1: Octanoyl-[acp] => [Glycine cleavage system H]-N6-octanoyl-L-lysine. Octanoyl-[acp] + Glycine cleavage system H <=> [Glycine cleavage system H]-N6-octanoyl-L-lysine + Acyl-carrier protein (R12428, EC 2.3.1.181). Catalysed by lipoyl(octanoyl) transferase: lipB.
4. [Glycine cleavage system H]-N6-octanoyl-L-lysine => Dihydrolipoylprotein. [Glycine cleavage system H]-N6-octanoyl-L-lysine + [Fe-S] cluster scaffold protein carrying a [4Fe-4S]2+ cluster + 2 S-Adenosyl-L-methionine + 2 Reduced [2Fe-2S] ferredoxin + 8 H+ <=> Dihydrolipoylprotein + [Fe-S] cluster scaffold protein + 2 Hydrogen sulfide + 4 Fe2+ + 2 L-Methionine + 2 5'-Deoxyadenosine + 2 Oxidized [2Fe-2S] ferredoxin (R12424, EC 2.8.1.8). Catalysed by lipoyl synthase: lipA.

Reaction sequence 12
1. Uroporphyrinogen III => Precorrin 2. Reaction R03194 (cobA, F5544_41315), as in step 6 of reaction sequence 3.
2. Precorrin 2 => Precorrin 3A. S-Adenosyl-L-methionine + Precorrin 2 <=> S-Adenosyl-L-homocysteine + Precorrin 3A + H+ (R03948, EC 2.1.1.130). Catalysed by precorrin-2 C20-methyltransferase / precorrin-3B C17-methyltransferase: F5544_26305.
3. Precorrin 3A => Precorrin 3B. Precorrin 3A + Oxygen + NADH + H+ <=> Precorrin 3B + NAD+ + H2O (R05217, EC 1.14.13.83). Catalysed by precorrin-3B synthase: cobG (F5544_26280).
4. Precorrin 3B => Precorrin 4. S-Adenosyl-L-methionine + Precorrin 3B <=> S-Adenosyl-L-homocysteine + Precorrin 4 (R05180, EC 2.1.1.131). Catalysed by precorrin-2 C20-methyltransferase / precorrin-3B C17-methyltransferase: F5544_26305.
5. Precorrin 4 => Precorrin 5. S-Adenosyl-L-methionine + Precorrin 4 <=> S-Adenosyl-L-homocysteine + Precorrin 5 (R05181, EC 2.1.1.133). Catalysed by precorrin-4/cobalt-precorrin-4 C11-methyltransferase: cobM (F5544_40420).
6. Precorrin 5 => Precorrin 6X. Precorrin 6X + Acetate + S-Adenosyl-L-homocysteine <=> Precorrin 5 + S-Adenosyl-L-methionine + H2O (R05219, EC 2.1.1.152). Catalysed by precorrin-6A synthase: F5544_40325.
7. Precorrin 6X => Precorrin 6Y. Precorrin 6Y + NADP+ <=> Precorrin 6X + NADPH + H+ (R05150, EC 1.3.1.54). Catalysed by precorrin-6A/cobalt-precorrin-6A reductase: F5544_26325.
8. Precorrin 6Y => Precorrin 8X. 2 S-Adenosyl-L-methionine + Precorrin 6Y <=> 2 S-Adenosyl-L-homocysteine + Precorrin 8X + CO2 (R05149, EC 2.1.1.132). Catalysed by precorrin-6B C5,15-methyltransferase / cobalt-precorrin-6B C5,C15-methyltransferase: cbiE (F5544_26330).
9. Precorrin 8X <=> Hydrogenobyrinate (R05177, EC 5.4.99.61). Catalysed by precorrin-8X/cobalt-precorrin-8 methylmutase: F5544_26300.
10. Hydrogenobyrinate => Hydrogenobyrinate a,c diamide. Hydrogenobyrinate + 2 L-Glutamine + 2 ATP + 2 H2O <=> Hydrogenobyrinate a,c diamide + 2 Orthophosphate + 2 L-Glutamate + 2 ADP (R05224, EC 6.3.5.9). Catalysed by cobyrinic acid a,c-diamide synthase: F5544_32585.
11. Hydrogenobyrinate a,c diamide => Cob(II)yrinate a,c diamide. Hydrogenobyrinate a,c diamide + Cobalt ion + ATP + H2O <=> Cob(II)yrinate a,c diamide + Orthophosphate + ADP + H+ (R05227, EC 6.6.1.2). Catalysed by cobaltochelatase CobN: cobN (F5544_26270).

Reaction sequence 13 (genes listed for only part of it)
1. L-Glutamate => L-Glutamyl-tRNA(Glu). tRNA(Glu) + L-Glutamate + ATP <=> L-Glutamyl-tRNA(Glu) + Diphosphate + AMP (R05578, EC 6.1.1.17). Catalysed by glutamyl-tRNA synthetase: F5544_01280, F5544_34290.
2. L-Glutamyl-tRNA(Glu) => (S)-4-Amino-5-oxopentanoate. Reaction R04109 (F5544_41325), as in step 1 of reaction sequence 2.
3. (S)-4-Amino-5-oxopentanoate => 5-Aminolevulinate. Reaction R02272 (F5544_08375, F5544_09830, F5544_17110, F5544_20385, hemL), as in step 2 of reaction sequence 2.
4. 5-Aminolevulinate => Porphobilinogen. Reaction R00036 (hemB), as in step 3 of reaction sequence 2.
5. Porphobilinogen => Hydroxymethylbilane. Reaction R00084 (hemC), as in step 4 of reaction sequence 2.
6. Hydroxymethylbilane => Uroporphyrinogen III. Reaction R03165 (F5544_36700, F5544_41315), as in step 5 of reaction sequence 2.
7. Uroporphyrinogen III => Coproporphyrinogen III. Reaction R03197 (hemE), as in step 6 of reaction sequence 2.
8. Coproporphyrinogen III => Protoporphyrinogen IX. Reaction R03220 or R06895.
9. Protoporphyrinogen IX => Protoporphyrin. Protoporphyrinogen IX + 3 Oxygen <=> Protoporphyrin + 3 Hydrogen peroxide (R03222, EC 1.3.3.4). Catalysed by protoporphyrinogen/coproporphyrinogen III oxidase: F5544_29320. Alternatively: Protoporphyrinogen IX + 3 Quinone <=> Protoporphyrin + 3 Hydroquinone (R09489, EC 1.3.5.3). Catalysed by menaquinone-dependent protoporphyrinogen oxidase: F5544_23265.
10. Protoporphyrin => Heme. Protoporphyrin + Fe2+ <=> Heme + 2 H+ (R00310, EC 4.98.1.1). Catalysed by protoporphyrin/coproporphyrin ferrochelatase: F5544_27295.

Reaction sequence 14 (genes listed for only part of it)
1. Chorismate <=> Isochorismate. Reaction R01717.
2. Isochorismate => 2-Succinyl-5-enolpyruvyl-6-hydroxy-3-cyclohexene-1-carboxylate. Isochorismate + 2-Oxoglutarate <=> 2-Succinyl-5-enolpyruvyl-6-hydroxy-3-cyclohexene-1-carboxylate + CO2 (R08165, EC 2.2.1.9). Catalysed by 2-succinyl-5-enolpyruvyl-6-hydroxy-3-cyclohexene-1-carboxylate synthase: F5544_41120.
3. 2-Succinyl-5-enolpyruvyl-6-hydroxy-3-cyclohexene-1-carboxylate => (1R,6R)-6-Hydroxy-2-succinylcyclohexa-2,4-diene-1-carboxylate. Reaction R08166.
4. (1R,6R)-6-Hydroxy-2-succinylcyclohexa-2,4-diene-1-carboxylate => 2-Succinylbenzoate. 2-Succinylbenzoate + H2O <=> (1R,6R)-6-Hydroxy-2-succinylcyclohexa-2,4-diene-1-carboxylate (R04031, EC 4.2.1.113). Catalysed by o-succinylbenzoate synthase: menC (F5544_25035), F5544_44550.
5. 2-Succinylbenzoate => 2-Succinylbenzoyl-CoA. ATP + 2-Succinylbenzoate + CoA <=> AMP + Diphosphate + 2-Succinylbenzoyl-CoA (R04030, EC 6.2.1.26). Catalysed by o-succinylbenzoate---CoA ligase: F5544_41145.
6. 2-Succinylbenzoyl-CoA => 1,4-Dihydroxy-2-naphthoyl-CoA. 2-Succinylbenzoyl-CoA <=> 1,4-Dihydroxy-2-naphthoyl-CoA + H2O (R07263, EC 4.1.3.36). Catalysed by naphthoate synthase: F5544_41135.
7. 1,4-Dihydroxy-2-naphthoyl-CoA => 1,4-Dihydroxy-2-naphthoate. 1,4-Dihydroxy-2-naphthoyl-CoA + H2O <=> 1,4-Dihydroxy-2-naphthoate + CoA (R07262, EC 3.1.2.28). Catalysed by 1,4-dihydroxy-2-naphthoyl-CoA hydrolase: F5544_20810.
8. 1,4-Dihydroxy-2-naphthoate + all-trans-Polyprenyl diphosphate => Demethylmenaquinol. all-trans-Polyprenyl diphosphate + 1,4-Dihydroxy-2-naphthoate <=> Demethylmenaquinol + Diphosphate + CO2 (R10757, EC 2.5.1.74). Catalysed by 1,4-dihydroxy-2-naphthoate polyprenyltransferase: F5544_41175.
9. Demethylmenaquinol => Menaquinol. Demethylmenaquinol + S-Adenosyl-L-methionine <=> Menaquinol + S-Adenosyl-L-homocysteine (R09736, EC 2.1.1.163). Catalysed by demethylmenaquinone methyltransferase / 2-methoxy-6-polyprenyl-1,4-benzoquinol methylase: F5544_20675, F5544_41085.

Reaction sequence 15 (genes listed for only part of it)
1. GTP => 2,5-Diamino-6-(5-phospho-D-ribosylamino)pyrimidin-4(3H)-one. GTP + 4 H2O <=> Formate + 2,5-Diamino-6-(5-phospho-D-ribosylamino)pyrimidin-4(3H)-one + 2 Orthophosphate (R00425, EC 3.5.4.25). Catalysed by GTP cyclohydrolase II: ribA (F5544_22465); 3,4-dihydroxy 2-butanone 4-phosphate synthase / GTP cyclohydrolase II: F5544_27765.
2. 2,5-Diamino-6-(5-phospho-D-ribosylamino)pyrimidin-4(3H)-one => 5-Amino-6-(5'-phosphoribosylamino)uracil. Reaction R03459.
3. 5-Amino-6-(5'-phosphoribosylamino)uracil => 5-Amino-6-(5'-phospho-D-ribitylamino)uracil. Reaction R03458.
4. 5-Amino-6-(5'-phospho-D-ribitylamino)uracil => 5-Amino-6-(1-D-ribitylamino)uracil. Reaction R07280.

Name of this pathway: Biosynthesis of cofactors - Nocardia arthritidis
KEGG pathway nah01240
Class: Pathway map
